Oxidative Phosphorylation in an organism or community that the file does not name
Subsystem of lane121s003986_megahit (franciscozorrilla/soil_auxo), a genome-scale metabolic model of an organism or community that the file does not name. It holds 19 reactions and 30 genes.
The model file names no subsystems; reactions are grouped by the subsystem or pathway that their identifiers have in BiGG, VMH, KEGG or MetaCyc, so a group may be only a fragment of its pathway.

reaction | equation | compartment | EC | gene rule | PMID
ATPS4rpp: ATP synthase (four protons for one ATP) (periplasm) | ADP [cytosol] + 4 H+ [periplasm] + Phosphate [cytosol] <-> ATP [cytosol] + H2O [cytosol] + 3 H+ [cytosol] | several | 3.6.3.14 | (k141_38_flag_0_multi_266_9805_len_163777_129 and k141_38_flag_0_multi_266_9805_len_163777_130 and k141_38_flag_0_multi_266_9805_len_163777_131 and k141_38_flag_0_multi_266_9805_len_163777_133 and k141_38_flag_0_multi_266_9805_len_163777_135) or (k141_38_flag_0_multi_266_9805_len_163777_128 and k141_38_flag_0_multi_266_9805_len_163777_129 and k141_38_flag_0_multi_266_9805_len_163777_130 and k141_38_flag_0_multi_266_9805_len_163777_131 and k141_38_flag_0_multi_266_9805_len_163777_133 and k141_38_flag_0_multi_266_9805_len_163777_135) | -
CYTBDpp: Cytochrome oxidase bd (ubiquinol-8: 2 protons) (periplasm) | 2 H+ [cytosol] + 0.5 O2 [cytosol] + Ubiquinol-8 [cytosol] -> H2O [cytosol] + 2 H+ [periplasm] + Ubiquinone-8 [cytosol] | several | - | k141_42_flag_0_multi_267_4685_len_96086_63 or (k141_42_flag_0_multi_267_4685_len_96086_62 and k141_42_flag_0_multi_267_4685_len_96086_63) | -
CYTBO3_4pp: Cytochrome oxidase bo3 (ubiquinol-8: 4 protons) (periplasm) | 4 H+ [cytosol] + 0.5 O2 [cytosol] + Ubiquinol-8 [cytosol] -> H2O [cytosol] + 4 H+ [periplasm] + Ubiquinone-8 [cytosol] | several | - | (k141_57_flag_0_multi_256_9665_len_387475_53 and k141_57_flag_0_multi_256_9665_len_387475_54 and k141_57_flag_0_multi_256_9665_len_387475_55 and k141_74_flag_0_multi_276_0000_len_471354_93) or (k141_57_flag_0_multi_256_9665_len_387475_54 and k141_57_flag_0_multi_256_9665_len_387475_55 and k141_74_flag_0_multi_276_0000_len_471354_93 and k141_74_flag_0_multi_276_0000_len_471354_94) | -
FDH4pp: Formate dehydrogenase (quinone-8) (periplasm) | Formate [periplasm] + 2 H+ [cytosol] + Ubiquinone-8 [cytosol] -> CO2 [periplasm] + H+ [periplasm] + Ubiquinol-8 [cytosol] | several | - | k141_71_flag_0_multi_256_9951_len_625144_388 or (k141_71_flag_0_multi_256_9951_len_625144_387 and k141_71_flag_0_multi_256_9951_len_625144_388) | -
FDH4pp_1: Formate dehydrogenase (quinone-8) (periplasm) | Formate [periplasm] + 2 H+ [cytosol] + Ubiquinone-8 [cytosol] -> CO2 [cytosol] + H+ [periplasm] + Ubiquinol-8 [cytosol] | several | 1.2.2.1 | k141_71_flag_0_multi_256_9951_len_625144_387 or (k141_71_flag_0_multi_256_9951_len_625144_387 and k141_71_flag_0_multi_256_9951_len_625144_388 and k141_71_flag_0_multi_256_9951_len_625144_389) | -
G3PD5: Glycerol-3-phosphate dehydrogenase (ubiquinone-8) | Glycerol 3-phosphate + Ubiquinone-8 -> Dihydroxyacetone phosphate + Ubiquinol-8 | cytosol | - | k141_29_flag_1_multi_257_4355_len_28505_18 | -
GLCDpp: Glucose dehydrogenase (ubiquinone-8 as acceptor) (periplasm) | D-Glucose [periplasm] + H2O [periplasm] + Ubiquinone-8 [cytosol] -> D-Gluconate [periplasm] + H+ [periplasm] + Ubiquinol-8 [cytosol] | several | - | k141_35_flag_1_multi_266_8995_len_129818_50 or k141_71_flag_0_multi_256_9951_len_625144_131 or k141_71_flag_0_multi_256_9951_len_625144_183 | -
NADH5: NADH dehydrogenase (ubiquinone-8 ) | H+ + NADH + Ubiquinone-8 -> NAD+ + Ubiquinol-8 | cytosol | - | k141_71_flag_0_multi_256_9951_len_625144_447 | -
NADH9: NADH dehydrogenase (demethylmenaquinone-8 & 0 protons) | 2-Demethylmenaquinone 8 + H+ + NADH -> 2-Demethylmenaquinol 8 + NAD+ | cytosol | - | k141_71_flag_0_multi_256_9951_len_625144_447 | -
POX: Pyruvate oxidase | H2O + Pyruvate + Ubiquinone-8 -> Acetate + CO2 + Ubiquinol-8 | cytosol | - | k141_31_flag_0_multi_264_9521_len_66572_29 | -
PPK: Polyphosphate kinase | ATP + Phosphate -> ADP + Diphosphate | cytosol | - | k141_7_flag_0_multi_275_8384_len_20563_5 | -
PPK2: Polyphosphate kinase | ATP + Diphosphate -> ADP + Inorganic triphosphate | cytosol | - | k141_7_flag_0_multi_275_8384_len_20563_5 | -
QMO2: Quinol monooxygenase (Ubiquinol-8) | 2 O2 + Ubiquinol-8 -> 2 H+ + 2 Superoxide anion + Ubiquinone-8 | cytosol | - | - | -
TRDR: Thioredoxin reductase (NADPH) | H+ + NADPH + Oxidized thioredoxin -> NADP+ + Reduced thioredoxin | cytosol | 1.6.4.5, 1.8.1.9 | k141_35_flag_1_multi_266_8995_len_129818_20 or k141_57_flag_0_multi_256_9665_len_387475_378 or k141_57_flag_0_multi_256_9665_len_387475_77 or (k141_38_flag_0_multi_266_9805_len_163777_34 and k141_57_flag_0_multi_256_9665_len_387475_378) or (k141_57_flag_0_multi_256_9665_len_387475_378 and k141_67_flag_1_multi_266_0000_len_248294_30) | -
CYTBD2pp: Cytochrome oxidase bd (menaquinol-8: 2 protons) (periplasm) | 2 H+ [cytosol] + Menaquinol 8 [cytosol] + 0.5 O2 [cytosol] -> H2O [cytosol] + 2 H+ [periplasm] + Menaquinone 8 [cytosol] | several | - | k141_42_flag_0_multi_267_4685_len_96086_63 or k141_49_flag_1_multi_267_0000_len_207387_50 or (k141_42_flag_0_multi_267_4685_len_96086_62 and k141_42_flag_0_multi_267_4685_len_96086_63) | -
FDH5pp: Formate Dehydrogenase (menaquinone-8) (periplasm) | Formate [periplasm] + 2 H+ [cytosol] + Menaquinone 8 [cytosol] -> CO2 [periplasm] + H+ [periplasm] + Menaquinol 8 [cytosol] | several | - | k141_71_flag_0_multi_256_9951_len_625144_388 or (k141_71_flag_0_multi_256_9951_len_625144_387 and k141_71_flag_0_multi_256_9951_len_625144_388) | -
FDH5pp_1: Formate Dehydrogenase (menaquinone-8) (periplasm) | Formate [periplasm] + 2 H+ [cytosol] + Menaquinone 8 [cytosol] -> CO2 [cytosol] + H+ [periplasm] + Menaquinol 8 [cytosol] | several | 1.2.2.1 | k141_71_flag_0_multi_256_9951_len_625144_387 or (k141_71_flag_0_multi_256_9951_len_625144_387 and k141_71_flag_0_multi_256_9951_len_625144_388 and k141_71_flag_0_multi_256_9951_len_625144_389) | -
NADH10: NADH dehydrogenase (menaquinone-8 & 0 protons) | H+ + Menaquinone 8 + NADH -> Menaquinol 8 + NAD+ | cytosol | - | k141_62_flag_0_multi_264_0199_len_759741_108 or k141_71_flag_0_multi_256_9951_len_625144_447 | -
NADPHQR3: NADPH Quinone Reductase (Menaquinone-8) | H+ + Menaquinone 8 + NADPH -> Menaquinol 8 + NADP+ | cytosol | - | k141_62_flag_0_multi_264_0199_len_759741_108 | -

Genes: k141_38_flag_0_multi_266_9805_len_163777_129, k141_38_flag_0_multi_266_9805_len_163777_130, k141_38_flag_0_multi_266_9805_len_163777_131, k141_38_flag_0_multi_266_9805_len_163777_133, k141_38_flag_0_multi_266_9805_len_163777_135, k141_38_flag_0_multi_266_9805_len_163777_128, k141_42_flag_0_multi_267_4685_len_96086_63, k141_49_flag_1_multi_267_0000_len_207387_50, k141_42_flag_0_multi_267_4685_len_96086_62, k141_57_flag_0_multi_256_9665_len_387475_53, k141_57_flag_0_multi_256_9665_len_387475_54, k141_57_flag_0_multi_256_9665_len_387475_55, k141_74_flag_0_multi_276_0000_len_471354_93, k141_74_flag_0_multi_276_0000_len_471354_94, k141_71_flag_0_multi_256_9951_len_625144_388, k141_71_flag_0_multi_256_9951_len_625144_387, k141_71_flag_0_multi_256_9951_len_625144_389, k141_29_flag_1_multi_257_4355_len_28505_18, k141_35_flag_1_multi_266_8995_len_129818_50, k141_71_flag_0_multi_256_9951_len_625144_131, k141_71_flag_0_multi_256_9951_len_625144_183, k141_62_flag_0_multi_264_0199_len_759741_108, k141_71_flag_0_multi_256_9951_len_625144_447, k141_31_flag_0_multi_264_9521_len_66572_29, k141_7_flag_0_multi_275_8384_len_20563_5, k141_35_flag_1_multi_266_8995_len_129818_20, k141_57_flag_0_multi_256_9665_len_387475_378, k141_57_flag_0_multi_256_9665_len_387475_77, k141_38_flag_0_multi_266_9805_len_163777_34, k141_67_flag_1_multi_266_0000_len_248294_30